Glycerolipid metabolism in Listeria monocytogenes serotype 4b str. F2365
Subsystem of 265669.9 (emmamglass/PATHGENN), a genome-scale metabolic model of Listeria monocytogenes serotype 4b str. F2365. It holds 6 reactions and 18 genes.
The model file names no subsystems; reactions are grouped by the subsystem or pathway that their identifiers have in BiGG, VMH, KEGG or MetaCyc, so a group may be only a fragment of its pathway.
The model names genes by KEGG entries, such as ttz:FHG85_12130. These are probably homologs, not this organism's own genes.

1. Monoacylglycerol Acylhydrolase (rxn15667_c), EC 3.1.1.23, 3.1.1.79
   Glyceride + H2O <-> Carboxylic acid + Glycerol + H+  (cytosol)
   Genes: ttz:FHG85_12130 or spik:EXU85_12640 or nwa:Nwat_1245 or thb:N186_08475 or ddh:Desde_0378

2. Glycerol:Nad+ 2-Oxidoreductase (rxn00762_c), EC 1.1.1.6
   NAD + Glycerol <-> NADH + H+ + Glycerone  (cytosol)
   Genes: cbut:ATN24_08780 or lmo:lmo0344

3. ATP:glycerol 3-phosphotransferase (rxn00615_c), EC 2.7.1.30
   ATP + Glycerol <-> ADP + H+ + Glycerol-3-phosphate  (cytosol)
   Genes: lmf:LMOf2365_1055 or lmf:LMOf2365_1557

4. Phosphatidylglycerol:Membrane-Derived-Oligosaccharide-D-Glucose Glycerophosphotransferase (rxn06850_c), EC 2.7.8.20
   Diglucosyl-diacylglycerol + Phosphatidylglycerol <-> Glycerophosphoglycoglycerolipid + 1,2-Diacyl-sn-glycerol  (cytosol)
   Genes: coh:EAV92_22245 or lmo:lmo0927 or orn:DV701_17895

5. ATP:1,2-diacylglycerol 3-phosphotransferase (rxn06139_c), EC 2.7.1.107
   1,2-Diacyl-sn-glycerol + ATP <-> 1,2-diacyl-sn-glycerol 3-phosphate + ADP + H+  (cytosol)
   Genes: apr:Apre_0330 or lmf:LMOf2365_1778 or bcn:Bcen_1660 or bmur:ABE28_001040 or bcy:Bcer98_0300

6. UDPglucose:1,2-diacylglycerol 3-D-glucosyltransferase (rxn06219_c), EC 2.4.1.157, 2.4.1.336
   UDP-glucose + 1,2-Diacyl-sn-glycerol <-> Glcbeta1->3acyl2Gro + UDP  (cytosol)
   Genes: gob:Gobs_4704